# Phosphatidylethanolamine Biosynthesis PE(18:4(6Z,9Z,12Z,15Z)/18:3(9Z,12Z,15Z)) (SMP0131430, PW133098)

Organism: Mus musculus
Category: Metabolite Pathway / Metabolic
Propagated by homology from PW016256

## Description
Phosphatidylethanolamines (PE) are a class of phospholipids that incorporate a phosphoric acid headgroup into a diacylglycerol backbone. They are the second most abundant phospholipid in eukaryotic cell membranes, and contrary to phosphatidylcholine, it is concentrated with phosphatidylserine in the cell membrane's inner leaflet. In Homo sapiens, there exist two phosphatidylethanolamine biosynthesis pathways. In the visualization, all enzymes that are dark green in colour are membrane-localized. The first pathway synthesizes phosphatidylethanolamine from ethanolamine via the Kennedy pathway. First, the cytosol-localized enzyme choline/ethanolamine kinase catalyzes the conversion of choline into phosphocholine. Second, choline-phosphate cytidylyltransferase, localized to the endoplasmic reticulum membrane, catalyzes the conversion of phosphocholine to CDP-choline. Last, choline/ethanolaminephosphotransferase catalyzes phosphatidylcholine biosynthesis from CDP-choline. It requires either magnesium or manganese ions as cofactors. Phosphatidylethanolamine is also synthesized from phosphatidylserine at the mitochondrial inner membrane by phosphatidylserine decarboxylase. Phosphatidylserine, itself, is synthesized using a base-exchange reaction with phosphatidylcholine. This reaction is catalyzed by phosphatidylserine synthase which is located in the endoplasmic reticulum membrane.

## Proteins
Ethanolamine-phosphate cytidylyltransferase (Pcyt2, Q922E4)

## Metabolites
Adenosine diphosphate; Adenosine triphosphate; Carbon dioxide; CDP-ethanolamine; Choline; Cytidine monophosphate; Cytidine triphosphate; DG(18:4(6Z,9Z,12Z,15Z)/18:3(9Z,12Z,15Z)/0:0); Ethanolamine; Hydrogen Ion; L-Serine; O-Phosphoethanolamine; PC(18:4(6Z,9Z,12Z,15Z)/18:3(9Z,12Z,15Z)); PE(18:4(6Z,9Z,12Z,15Z)/18:3(9Z,12Z,15Z)); Phosphatidylcholine; PS(18:4(6Z,9Z,12Z,15Z)/18:3(9Z,12Z,15Z)); Pyrophosphate

## Reactions among these elements
1. Ethanolamine + Adenosine triphosphate => O-Phosphoethanolamine + Adenosine diphosphate + Hydrogen Ion; catalyst: Choline/ethanolamine kinase (Chka)
2. Cytidine triphosphate + O-Phosphoethanolamine => Pyrophosphate + CDP-ethanolamine; catalyst: Ethanolamine-phosphate cytidylyltransferase (Pcyt2)
3. CDP-ethanolamine + DG(18:4(6Z,9Z,12Z,15Z)/18:3(9Z,12Z,15Z)/0:0) => Cytidine monophosphate + PE(18:4(6Z,9Z,12Z,15Z)/18:3(9Z,12Z,15Z)); catalyst: Choline/ethanolaminephosphotransferase
4. PC(18:4(6Z,9Z,12Z,15Z)/18:3(9Z,12Z,15Z)) + L-Serine => Choline + PS(18:4(6Z,9Z,12Z,15Z)/18:3(9Z,12Z,15Z)); catalyst: Phosphatidylserine synthase
5. PS(18:4(6Z,9Z,12Z,15Z)/18:3(9Z,12Z,15Z)) => PE(18:4(6Z,9Z,12Z,15Z)/18:3(9Z,12Z,15Z)) + Carbon dioxide; catalyst: Phosphatidylserine decarboxylase

## References
PMID 9714798, PMID 10706593, PMID 19468303, PMID 15489334, PMID 21183079, PMID 9516423